2-Oxocarboxylic acid metabolism - Veillonella orientalis
KEGG pathway vor01210
Organism: Veillonella orientalis (Prokaryotes > Bacteria > other Bacillota > Veillonella)
Genes are placed on KEGG's reference pathway by orthology. The organism may not use every step.
Class: Pathway map

Valine/isoleucine biosynthesis, pyruvate => valine / 2-oxobutanoate => isoleucine (module M00019, complete in this genome):
1) Pyruvate => (S)-2-Acetolactate. (S)-2-Acetolactate + CO2 <=> 2 Pyruvate (R00226, EC 2.2.1.6). Catalysed by acetolactate synthase I/II/III large subunit: VEIS_04990, ilvB (VEIS_14180); acetolactate synthase I/III small subunit: VEIS_05000, VEIS_14170.
2) (S)-2-Acetolactate <=> 3-Hydroxy-3-methyl-2-oxobutanoic acid (R05071, EC 1.1.1.86). Catalysed by ketol-acid reductoisomerase: ilvC (VEIS_14150).
3) 3-Hydroxy-3-methyl-2-oxobutanoic acid => (R)-2,3-Dihydroxy-3-methylbutanoate. (R)-2,3-Dihydroxy-3-methylbutanoate + NADP+ <=> 3-Hydroxy-3-methyl-2-oxobutanoic acid + NADPH + H+ (R04440, EC 1.1.1.86). Catalysed by ketol-acid reductoisomerase: ilvC.
Alternative to steps 2-3: (S)-2-Acetolactate => (R)-2,3-Dihydroxy-3-methylbutanoate. (R)-2,3-Dihydroxy-3-methylbutanoate + NADP+ <=> (S)-2-Acetolactate + NADPH + H+ (R04439, EC 1.1.1.86). Catalysed by ketol-acid reductoisomerase: ilvC.
4) (R)-2,3-Dihydroxy-3-methylbutanoate => 3-Methyl-2-oxobutanoic acid. (R)-2,3-Dihydroxy-3-methylbutanoate <=> 3-Methyl-2-oxobutanoic acid + H2O (R04441, EC 4.2.1.9). Catalysed by dihydroxy-acid dehydratase: ilvD (VEIS_14200).
5) 3-Methyl-2-oxobutanoic acid <=> L-Valine. L-Valine + 2-Oxoglutarate <=> 3-Methyl-2-oxobutanoic acid + L-Glutamate (R01214, EC 2.6.1.42). Catalysed by branched-chain amino acid aminotransferase: ilvE (VEIS_10830).
6) New starting compound: 2-Oxobutanoate => (S)-2-Aceto-2-hydroxybutanoate. Pyruvate + 2-Oxobutanoate <=> (S)-2-Aceto-2-hydroxybutanoate + CO2 (R08648, EC 2.2.1.6). Catalysed by acetolactate synthase I/II/III large subunit: VEIS_04990, ilvB; acetolactate synthase I/III small subunit: VEIS_05000, VEIS_14170.
7) (S)-2-Aceto-2-hydroxybutanoate <=> (R)-3-Hydroxy-3-methyl-2-oxopentanoate (R05069, EC 1.1.1.86). Catalysed by ketol-acid reductoisomerase: ilvC.
8) (R)-3-Hydroxy-3-methyl-2-oxopentanoate => (R)-2,3-Dihydroxy-3-methylpentanoate. (R)-2,3-Dihydroxy-3-methylpentanoate + NADP+ <=> (R)-3-Hydroxy-3-methyl-2-oxopentanoate + NADPH + H+ (R05068, EC 1.1.1.86). Catalysed by ketol-acid reductoisomerase: ilvC.
9) (R)-2,3-Dihydroxy-3-methylpentanoate => (S)-3-Methyl-2-oxopentanoic acid. (R)-2,3-Dihydroxy-3-methylpentanoate <=> (S)-3-Methyl-2-oxopentanoic acid + H2O (R05070, EC 4.2.1.9). Catalysed by dihydroxy-acid dehydratase: ilvD.
10) (S)-3-Methyl-2-oxopentanoic acid <=> L-Isoleucine. L-Isoleucine + 2-Oxoglutarate <=> (S)-3-Methyl-2-oxopentanoic acid + L-Glutamate (R02199, EC 2.6.1.42). Catalysed by branched-chain amino acid aminotransferase: ilvE.

Leucine biosynthesis, 2-oxoisovalerate => 2-oxoisocaproate (module M00432, complete in this genome):
1) 3-Methyl-2-oxobutanoic acid + Acetyl-CoA => alpha-Isopropylmalate. alpha-Isopropylmalate + CoA <=> Acetyl-CoA + 3-Methyl-2-oxobutanoic acid + H2O (R01213, EC 2.3.3.13). Catalysed by 2-isopropylmalate synthase: leuA (VEIS_00830).
2) alpha-Isopropylmalate => (2R,3S)-3-Isopropylmalate. alpha-Isopropylmalate <=> 2-Isopropylmaleate + H2O (R03968, EC 4.2.1.33). Catalysed by 3-isopropylmalate/(R)-2-methylmalate dehydratase large subunit: leuC (VEIS_00840); 3-isopropylmalate/(R)-2-methylmalate dehydratase small subunit: VEIS_00850. Then: (2R,3S)-3-Isopropylmalate <=> 2-Isopropylmaleate + H2O (R04001, EC 4.2.1.33). Catalysed by 3-isopropylmalate/(R)-2-methylmalate dehydratase large subunit: leuC; 3-isopropylmalate/(R)-2-methylmalate dehydratase small subunit: VEIS_00850.
3) (2R,3S)-3-Isopropylmalate => 4-Methyl-2-oxopentanoate. (2R,3S)-3-Isopropylmalate + NAD+ <=> (2S)-2-Isopropyl-3-oxosuccinate + NADH + H+ (R04426, EC 1.1.1.85). Catalysed by 3-isopropylmalate dehydrogenase: leuB (VEIS_00860). Then: 4-Methyl-2-oxopentanoate + CO2 <=> (2S)-2-Isopropyl-3-oxosuccinate (R01652). Non-enzymatic.

Ornithine biosynthesis, glutamate => ornithine (module M00028, partly present):
1) L-Glutamate => N-Acetyl-L-glutamate. Reaction R00259. No gene is listed for this step.
2) N-Acetyl-L-glutamate => N-Acetyl-L-glutamate 5-phosphate. ATP + N-Acetyl-L-glutamate <=> ADP + N-Acetyl-L-glutamate 5-phosphate (R02649, EC 2.7.2.8). Catalysed by acetylglutamate kinase: argB (VEIS_05070).
3) N-Acetyl-L-glutamate 5-phosphate => N-Acetyl-L-glutamate 5-semialdehyde. N-Acetyl-L-glutamate 5-semialdehyde + Orthophosphate + NADP+ <=> N-Acetyl-L-glutamate 5-phosphate + NADPH + H+ (R03443, EC 1.2.1.38). Catalysed by N-acetyl-gamma-glutamyl-phosphate reductase: argC (VEIS_05060).
4) N-Acetyl-L-glutamate 5-semialdehyde => N-Acetylornithine. N-Acetylornithine + 2-Oxoglutarate <=> N-Acetyl-L-glutamate 5-semialdehyde + L-Glutamate (R02283, EC 2.6.1.11). Catalysed by acetylornithine/N-succinyldiaminopimelate aminotransferase: argM (VEIS_05080).
5) N-Acetylornithine => L-Ornithine. Reaction R00669 or R02282. No gene is listed for this step.

Isoleucine biosynthesis, pyruvate => 2-oxobutanoate (module M00535, partly present):
1) Pyruvate => (R)-2-Methylmalate. Reaction R07399. No gene is listed for this step.
2) (R)-2-Methylmalate => 2-Methylmaleate. (R)-2-Methylmalate <=> 2-Methylmaleate + H2O (R03896, EC 4.2.1.35). Catalysed by 3-isopropylmalate/(R)-2-methylmalate dehydratase large subunit: leuC; 3-isopropylmalate/(R)-2-methylmalate dehydratase small subunit: VEIS_00850.
3) 2-Methylmaleate => D-erythro-3-Methylmalate. 2-Methylmaleate + H2O <=> D-erythro-3-Methylmalate (R03898, EC 4.2.1.35). Catalysed by 3-isopropylmalate/(R)-2-methylmalate dehydratase large subunit: leuC; 3-isopropylmalate/(R)-2-methylmalate dehydratase small subunit: VEIS_00850.
4) D-erythro-3-Methylmalate => 2-Oxobutanoate. 2-Oxobutanoate + CO2 + NADH + H+ <=> D-erythro-3-Methylmalate + NAD+ (R00994, EC 1.1.1.85). Catalysed by 3-isopropylmalate dehydrogenase: leuB.

Further reactions:
L-Aspartate => 4-Phospho-L-aspartate. ATP + L-Aspartate <=> ADP + 4-Phospho-L-aspartate (R00480, EC 2.7.2.4). Catalysed by aspartate kinase: VEIS_08810.
4-Phospho-L-aspartate => L-Aspartate 4-semialdehyde. L-Aspartate 4-semialdehyde + Orthophosphate + NADP+ <=> 4-Phospho-L-aspartate + NADPH + H+ (R02291, EC 1.2.1.11). Catalysed by aspartate-semialdehyde dehydrogenase: VEIS_06780.
Links 2-Oxoglutarate + L-Phenylalanine and L-Glutamate + Phenylpyruvate. L-Phenylalanine + 2-Oxoglutarate <=> Phenylpyruvate + L-Glutamate (R00694, EC 2.6.1.1). Catalysed by aspartate aminotransferase: VEIS_00570.
Links 2-Oxoglutarate + L-Tyrosine and L-Glutamate + 3-(4-Hydroxyphenyl)pyruvate. L-Tyrosine + 2-Oxoglutarate <=> 3-(4-Hydroxyphenyl)pyruvate + L-Glutamate (R00734, EC 2.6.1.1). Catalysed by aspartate aminotransferase: VEIS_00570.
2-Oxoglutarate => Succinyl-CoA. 2 Reduced ferredoxin + Succinyl-CoA + CO2 + 2 H+ <=> 2 Oxidized ferredoxin + 2-Oxoglutarate + CoA (R01197, EC 1.2.7.11, 1.2.7.3). Catalysed by 2-oxoglutarate/2-oxoacid ferredoxin oxidoreductase subunit alpha: VEIS_14430; 2-oxoglutarate/2-oxoacid ferredoxin oxidoreductase subunit beta: porB (VEIS_14420).
2-Oxoadipate <=> L-2-Aminoadipate. L-2-Aminoadipate + 2-Oxoglutarate <=> 2-Oxoadipate + L-Glutamate (R01939, EC 2.6.1.39). Catalysed by 2-aminoadipate transaminase: VEIS_10790.
Pyruvate => Acetyl-CoA. 2 Reduced ferredoxin + Acetyl-CoA + CO2 + 2 H+ <=> 2 Oxidized ferredoxin + Pyruvate + CoA (R01196, EC 1.2.7.1, 1.2.7.11). Catalysed by 2-oxoglutarate/2-oxoacid ferredoxin oxidoreductase subunit alpha: VEIS_14430; 2-oxoglutarate/2-oxoacid ferredoxin oxidoreductase subunit beta: porB; pyruvate-ferredoxin/flavodoxin oxidoreductase: nifJ2 (VEIS_13750).
Pyruvate => Acetyl-CoA. Pyruvate + CoA + Oxidized flavodoxin <=> Acetyl-CoA + CO2 + Reduced flavodoxin (R10866, EC 1.2.8.1). Catalysed by pyruvate-ferredoxin/flavodoxin oxidoreductase: nifJ2.
2-Oxobutanoate <=> (S)-2-Aminobutanoate. (S)-2-Aminobutanoate + 2-Oxoglutarate <=> 2-Oxobutanoate + L-Glutamate (R10991, EC 2.6.1.42). Catalysed by branched-chain amino acid aminotransferase: ilvE.
Oxaloacetate <=> L-Aspartate. L-Aspartate + 2-Oxoglutarate <=> Oxaloacetate + L-Glutamate (R00355, EC 2.6.1.1). Catalysed by aspartate aminotransferase: VEIS_00570.
alpha-Isopropylmalate => (2R,3S)-3-Isopropylmalate. (2R,3S)-3-Isopropylmalate <=> alpha-Isopropylmalate (R10170, EC 4.2.1.33). Catalysed by 3-isopropylmalate/(R)-2-methylmalate dehydratase large subunit: leuC; 3-isopropylmalate/(R)-2-methylmalate dehydratase small subunit: VEIS_00850.
(2R,3S)-3-Isopropylmalate => 4-Methyl-2-oxopentanoate. (2R,3S)-3-Isopropylmalate + NAD+ <=> 4-Methyl-2-oxopentanoate + CO2 + NADH + H+ (R10052, EC 1.1.1.85). Catalysed by 3-isopropylmalate dehydrogenase: leuB.
4-Methyl-2-oxopentanoate <=> L-Leucine. L-Leucine + 2-Oxoglutarate <=> 4-Methyl-2-oxopentanoate + L-Glutamate (R01090, EC 2.6.1.42). Catalysed by branched-chain amino acid aminotransferase: ilvE.
L-Alanine <=> Pyruvate. L-Alanine + Glyoxylate <=> Pyruvate + Glycine (R00369, EC 2.6.1.-). Catalysed by 2-aminoadipate transaminase: VEIS_10790.
2-(2'-Methylthio)ethylmalic acid <=> 3-(2'-Methylthio)ethylmalic acid (R08620, EC 4.2.1.170). Catalysed by 3-isopropylmalate/(R)-2-methylmalate dehydratase large subunit: leuC.
Links 2-Oxo-5-methylthiopentanoic acid and Homomethionine. 2-Oxo-5-methylthiopentanoic acid + L-Amino acid <=> Homomethionine + 2-Oxo acid (R08622, EC 2.6.1.-). Catalysed by branched-chain amino acid aminotransferase: ilvE.
2-(3'-Methylthio)propylmalic acid <=> 3-(3'-Methylthio)propylmalic acid (R08624, EC 4.2.1.170). Catalysed by 3-isopropylmalate/(R)-2-methylmalate dehydratase large subunit: leuC.
Links 2-Oxo-6-methylthiohexanoic acid and Dihomomethionine. 2-Oxo-6-methylthiohexanoic acid + L-Amino acid <=> Dihomomethionine + 2-Oxo acid (R08626, EC 2.6.1.-). Catalysed by branched-chain amino acid aminotransferase: ilvE.
2-(4'-Methylthio)butylmalic acid <=> 3-(4'-Methylthio)butylmalic acid (R08628, EC 4.2.1.170). Catalysed by 3-isopropylmalate/(R)-2-methylmalate dehydratase large subunit: leuC.
2-(5'-Methylthio)pentylmalic acid <=> 3-(5'-Methylthio)pentylmalic acid (R08634, EC 4.2.1.170). Catalysed by 3-isopropylmalate/(R)-2-methylmalate dehydratase large subunit: leuC.
2-(6'-Methylthio)hexylmalic acid <=> 3-(6'-Methylthio)hexylmalic acid (R08641, EC 4.2.1.170). Catalysed by 3-isopropylmalate/(R)-2-methylmalate dehydratase large subunit: leuC.
2-(7'-Methylthio)heptylmalic acid <=> 3-(7'-Methylthio)heptylmalic acid (R08645, EC 4.2.1.170). Catalysed by 3-isopropylmalate/(R)-2-methylmalate dehydratase large subunit: leuC.

Modules complete in this genome:
Valine/isoleucine biosynthesis, pyruvate => valine / 2-oxobutanoate => isoleucine (M00019)
Leucine biosynthesis, 2-oxoisovalerate => 2-oxoisocaproate (M00432)
Pyruvate oxidation, pyruvate => acetyl-CoA (M00307)
